Saccharomyces cerevisiae-M-839.6428285154686 (SandraCastilloPriego/CarveFungi): Riboflavin metabolism
Organism: Saccharomyces cerevisiae
9 reactions and 8 genes.
The model file names no subsystems; reactions are grouped by the subsystem or pathway that their identifiers have in BiGG, VMH, KEGG or MetaCyc, so a group may be only a fragment of its pathway.

- GTP(4-) + 3 H2O -> 2,5-diamino-4-hydroxy-6-(5-phosphonatoribosylamino)pyrimidine + formate + 2 H+ + diphosphate(3-) in the cytosol. GTP 7.8-8.9-dihydrolase (diphosphate-forming) (3.5.4.25), encoded by NP_009520.1.
- 2,5-diamino-4-hydroxy-6-(5-phosphonatoribosylamino)pyrimidine + H+ + NADPH(4-) -> 2,5-diamino-6-(1-D-ribitylamino)pyrimidin-4(3H)-one 5'-phosphate(2-) + NADP(3-) in the cytosol. 2,5-diamino-6-(5-phospho-D-ribitylamino)pyrimidin-4(3H)-one:NADP+ 1'-oxidoreductase (1.1.1.302), encoded by NP_009711.3.
- 2,5-diamino-6-(1-D-ribitylamino)pyrimidin-4(3H)-one 5'-phosphate(2-) + H2O + H+ -> 5-amino-6-(5-phosphoribitylamino)uracil(2-) + ammonium in the cytosol. 2,5-diamino-6-(5-phospho-D-ribitylamino)pyrimidin-4(3H)-one 2-aminohydrolase (EC 3.5.4.26, 5.4.99.28), encoded by NP_014575.1.
- 2,5-diamino-4-hydroxy-6-(5-phosphonatoribosylamino)pyrimidine + H+ + NADH(2-) -> 2,5-diamino-6-(1-D-ribitylamino)pyrimidin-4(3H)-one 5'-phosphate(2-) + NAD(1-) in the cytosol. 2.5-diamino-6-(5-phospho-D-ribitylamino)pyrimidin-4(3H)-one:NAD+ 1'-oxidoreductase (1.1.1.302), encoded by NP_009711.3.
- D-ribulose 5-phosphate -> (2S)-2-hydroxy-3-oxobutyl phosphate(2-) + formate + H+ in the cytosol. D-ribulose 5-phosphate formate-lyase (L-3.4-dihydroxybutan-2-one 4-phosphate-forming) (4.1.99.12), encoded by NP_010775.1.
- 5-amino-6-(D-ribitylamino)uracil + (2S)-2-hydroxy-3-oxobutyl phosphate(2-) <-> 6,7-dimethyl-8-(1-D-ribityl)lumazine(1-) + 2 H2O + H+ + phosphate in the cytosol. 5-amino-6-(D-ribitylamino)uracil butanedionetransferase (2.5.1.78), encoded by NP_014498.1.
- 2 6,7-dimethyl-8-(1-D-ribityl)lumazine(1-) + H+ -> 5-amino-6-(D-ribitylamino)uracil + riboflavin(1-) in the cytosol. 6.7-Dimethyl-8-(1-D-ribityl)lumazine:6.7-dimethyl-8-(1-D-ribityl)lumazine 2.3-butanediyltransferase (2.5.1.9), encoded by NP_009815.1.
- ATP(4-) + riboflavin(1-) -> ADP(3-) + FMN(3-) + H+ in the cytosol. ATP:riboflavin 5'-phosphotransferase (2.7.1.26), encoded by NP_010522.1.
- ATP(4-) + FMN(3-) + H+ -> FAD(3-) + diphosphate(3-) in the cytosol. ATP:FMN adenylyltransferase (2.7.7.2), encoded by NP_010239.1.